AGORA2 Acinetobacter haemolyticus TG21157: Cholesterol metabolism
Organism: Acinetobacter haemolyticus TG21157
4 reactions and 5 genes.

1. Dimethylallyltranstransferase, EC 2.5.1.1
   Dimethylallyl diphosphate + Isopentenyl diphosphate -> Geranyl diphosphate + Diphosphate  (cytosol)
   Genes: unknown genes and B795_RS0106935 and unknown gene

2. Geranyltranstransferase, EC 2.5.1.10
   Geranyl diphosphate + Isopentenyl diphosphate -> Farnesyl diphosphate + Diphosphate  (cytosol)
   Genes: (B795_RS0106935 and unknown genes or B795_RS0106935

3. Farnesyltranstransferase (Trans, Trans, Cis-Geranylgeranyl Diphosphate-Generating), EC 2.5.1.-
   Farnesyl diphosphate + Isopentenyl diphosphate -> Diphosphate + trans,trans,cis-Geranylgeranyl diphosphate  (cytosol)
   Genes: B795_RS0113730

4. Squalene epoxidase (nad[c])
   H+ + NADH + O2 + squalene -> (S)-2,3-epoxysqualene + H2O + NAD+  (cytosol)
   Genes: WP_008941032.1 or WP_008940951.1 or DS737_RS10345